Lysine biosynthesis in Clostridioides difficile R20291
Subsystem of Clostridium difficile R20291 (csbl/Jenior_CdifficileGENRE_2021), a genome-scale metabolic model of Clostridioides difficile R20291. It holds 3 reactions.
The model file names no subsystems; reactions are grouped by the subsystem or pathway that their identifiers have in BiGG, VMH, KEGG or MetaCyc, so a group may be only a fragment of its pathway.

reaction | equation | compartment | EC | gene rule | PMID
rxn02928_c: 2,3,4,5-Tetrahydrodipicolinate:NAD+ oxidoreductase | NAD + tetrahydrodipicolinate <-> NADH + H+ + Dihydrodipicolinate | cytosol | 1.3.1.26 | - | -
rxn02011_c: UDP-N-acetylmuramoyl-L-alanyl-D-glutamate:(L)-meso-2,6-diaminoheptanedioate gamma-ligase (ADP-forming) | ATP + meso-2,6-Diaminopimelate + UDP-N-acetylmuramoyl-L-alanyl-D-glutamate -> ADP + Phosphate + H+ + UDP-N-acetylmuramoyl-L-alanyl-D-gamma-glutamyl-meso-2-6-diaminopimelate | cytosol | 6.3.2.13 | - | -
rxn13914_c: UDP-N-acetylmuramoyl-L-alanyl-D-glutamyl-meso-2,6-diaminoheptanedioate:D-alanyl-D-alanine ligase(ADP-forming) | ATP + Ala-Ala + UDP-N-acetylmuramoyl-L-alanyl-D-gamma-glutamyl-meso-2-6-diaminopimelate -> ADP + Phosphate + H+ + UDP-N-acetylmuramoyl-L-alanyl-D-glutamyl-6-carboxy-L-lysyl-D-alanyl- D-alanine | cytosol | 6.3.2.10, 6.3.2.15 | - | -